Nostoc-punctiforme (paromita98/RECONSTRUCTION-OF-GENOME-SCALE-METABOLIC-MODEL): type I lipoteichoic acid biosynthesis (S. aureus)
Organism: Nostoc punctiforme
16 reactions and 1 gene.

- UTP + Glucose-1-phosphate <-> PPi + UDP-glucose in the cytosol. UTP:alpha-D-glucose-1-phosphate uridylyltransferase (EC 2.7.7.64, 2.7.7.9), no gene assigned.
- CTP + 1,2-diacyl-sn-glycerol 3-phosphate <-> PPi + H+ + CDP-diacylglycerol in the cytosol. CTP:phosphatidate cytidyltransferase (EC 2.7.7.41), encoded by NC_010628_1_7188014_7187178.
- CTP + 1,2-didodecanoyl-sn-glycerol 3-phosphate -> PPi + H+ + CDP-1,2-didodecanoylglycerol in the cytosol. CDP-diacylglycerol synthetase (n-C12:0) (EC 2.7.7.41), encoded by NC_010628_1_7188014_7187178.
- CTP + 1,2-ditetradecanoyl-sn-glycerol 3-phosphate -> PPi + H+ + CDP-1,2-ditetradecanoylglycerol in the cytosol. CDP-diacylglycerol synthetase (n-C14:0) (EC 2.7.7.41), encoded by NC_010628_1_7188014_7187178.
- CTP + 1,2-ditetradec-7-enoyl-sn-glycerol 3-phosphate -> PPi + H+ + CDP-1,2-ditetradec-7-enoylglycerol in the cytosol. CDP-diacylglycerol synthetase (n-C14:1) (EC 2.7.7.41), encoded by NC_010628_1_7188014_7187178.
- CTP + 1,2-dihexadecanoyl-sn-glycerol 3-phosphate -> PPi + H+ + CDP-1,2-dihexadecanoylglycerol in the cytosol. CDP-diacylglycerol synthetase (n-C16:0) (EC 2.7.7.41), encoded by NC_010628_1_7188014_7187178.
- CTP + 1,2-dihexadec-9-enoyl-sn-glycerol 3-phosphate -> PPi + H+ + CDP-1,2-dihexadec-9-enoylglycerol in the cytosol. CDP-diacylglycerol synthetase (n-C16:1) (EC 2.7.7.41), encoded by NC_010628_1_7188014_7187178.
- CTP + 1,2-dioctadecanoyl-sn-glycerol 3-phosphate -> PPi + H+ + CDP-1,2-dioctadecanoylglycerol in the cytosol. CDP-diacylglycerol synthetase (n-C18:0) (EC 2.7.7.41), encoded by NC_010628_1_7188014_7187178.
- CTP + 1,2-dioctadec-11-enoyl-sn-glycerol 3-phosphate -> PPi + H+ + CDP-1,2-dioctadec-11-enoylglycerol in the cytosol. CDP-diacylglycerol synthetase (n-C18:1) (EC 2.7.7.41), encoded by NC_010628_1_7188014_7187178.
- CTP + 1,2-diisoheptadecanoyl-sn-glycerol 3-phosphate <-> PPi + H+ + CDP-1,2-diisoheptadecanoylglycerol in the cytosol. isoheptadecanoyl-phosphatidate cytidylyltransferase (EC 2.7.7.41), encoded by NC_010628_1_7188014_7187178.
- CTP + 1,2-dianteisoheptadecanoyl-sn-glycerol 3-phosphate <-> PPi + H+ + CDP-1,2-dianteisoheptadecanoylglycerol in the cytosol. anteisoheptadecanoyl-phosphatidate cytidylyltransferase (EC 2.7.7.41), encoded by NC_010628_1_7188014_7187178.
- CTP + 1,2-diisotetradecanoyl-sn-glycerol 3-phosphate <-> PPi + H+ + CDP-1,2-diisotetradecanoylglycerol in the cytosol. isotetradecanoyl-phosphatidate cytidylyltransferase (EC 2.7.7.41), encoded by NC_010628_1_7188014_7187178.
- CTP + 1,2-diisopentadecanoyl-sn-glycerol 3-phosphate <-> PPi + H+ + CDP-1,2-diisopentadecanoylglycerol in the cytosol. isopentadecanoyl-phosphatidate cytidylyltransferase (EC 2.7.7.41), encoded by NC_010628_1_7188014_7187178.
- CTP + 1,2-dianteisopentadecanoyl-sn-glycerol 3-phosphate <-> PPi + H+ + CDP-1,2-dianteisopentadecanoylglycerol in the cytosol. anteisopentadecanoyl-phosphatidate cytidylyltransferase (EC 2.7.7.41), encoded by NC_010628_1_7188014_7187178.
- CTP + 1,2-diisohexadecanoyl-sn-glycerol 3-phosphate <-> PPi + H+ + CDP-1,2-diisohexadecanoylglycerol in the cytosol. isohexadecanoyl-phosphatidate cytidylyltransferase (EC 2.7.7.41), encoded by NC_010628_1_7188014_7187178.
- CTP + 2-O-(3’-hydroxy)geranyl-3-O-geranyl-sn-glycerol -> PPi + CDP-2-O-(3’-hydroxy)geranyl-3-O-geranyl-sn-glycerol in the cytosol. CDP-2-O-(3'-hydroxy)geranyl-3-O-geranyl-sn-glycerol synthase (EC 2.7.7.41), encoded by NC_010628_1_7188014_7187178.